One subsystem of Generated by homology with MetaCyc database (JunGeng/Microbiota-D3), a genome-scale metabolic model of an organism or community that the file does not name: 3 reactions and 1 gene.

- 2'-deoxyinosine + phosphate <=> 2-deoxy-alpha-D-ribose 1-phosphate + hypoxanthine in the system. deoxyinosine phosphorylase (EC 2.4.2.1), encoded by WP_004461904.1. Rhea 27753; KEGG R02748.
- 2'-deoxyguanosine + phosphate <=> 2-deoxy-alpha-D-ribose 1-phosphate + guanine in the system. deoxyguanosine phosphorylase (EC 2.4.2.1), encoded by WP_004461904.1. Rhea 27741; KEGG R01969.
- 2'-deoxyadenosine + phosphate <=> adenine + 2-deoxy-alpha-D-ribose 1-phosphate in the system. deoxyadenosine phosphorylase (EC 2.4.2.1), encoded by WP_004461904.1. Rhea 27745; KEGG R02557.

Subsystem: purine deoxyribonucleosides degradation I